D-Glutamine and D-glutamate metabolism in Acidaminococcus fermentans DSM 20731
Subsystem of . (ModelSEED/MicrobiomeNotebooks), a genome-scale metabolic model of Acidaminococcus fermentans DSM 20731. It holds 3 reactions and 4 genes.
The model file names no subsystems; reactions are grouped by the subsystem or pathway that their identifiers have in BiGG, VMH, KEGG or MetaCyc, so a group may be only a fragment of its pathway.

- ATP + L-Alanine + UDP-MurNAc → ADP + Phosphate + H+ + UDP-N-acetylmuramoyl-L-alanine in the cytosol. UDP-N-acetylmuramate:L-alanine ligase (ADP-forming) (EC 6.3.2.8), encoded by KEEIED_06600.
- ATP + D-Glutamate + UDP-N-acetylmuramoyl-L-alanine → ADP + Phosphate + H+ + UDP-N-acetylmuramoyl-L-alanyl-D-glutamate in the cytosol. UDP-N-acetylmuramoyl-L-alanine:D-glutamate ligase(ADP-forming) (EC 6.3.2.9), encoded by KEEIED_06610.
- L-Glutamate ⇌ D-Glutamate in the cytosol. glutamate racemase (EC 5.1.1.3), encoded by KEEIED_00160 or KEEIED_08950.